Benzoate degradation in Carnobacterium maltaromaticum DSM 20342
Subsystem of AGORA2 Carnobacterium maltaromaticum DSM 20342, a genome-scale metabolic model of Carnobacterium maltaromaticum DSM 20342, version 2.01. It holds 3 reactions and 5 genes.

- 2-Hydroxymuconate ⇌ 4-Oxalocrotonate in the cytosol. 4-oxalocrotonate tautomerase (EC 5.3.2.6), encoded by BR77_RS16855 or BR77_RS14450. MetaNetX MNXR59574.
- 2-Carboxy-2,5-dihydro-5-oxofuran-2-acetate + proton → 5-Oxo-4,5-dihydrofuran-2-acetate + Carbon dioxide in the cytosol. 4-carboxymuconolactone decarboxylase (EC 4.1.1.44), encoded by BR77_RS06760 or BR77_RS03720. MetaNetX MNXR228.
- 5-Oxo-4,5-dihydrofuran-2-acetate + Water → 3-Oxoadipate + proton in the cytosol. 3-oxoadipate enol-lactone hydrolase (EC 3.1.1.24), encoded by BR77_RS11200. MetaNetX MNXR4008.

Genes: BR77_RS16855, BR77_RS14450, BR77_RS06760, BR77_RS03720, BR77_RS11200